Reactions with no subsystem in Paenibacillus bovis (part 2 of 2)
Subsystem of KBase model GCF_001421015.1, a genome-scale metabolic model of Paenibacillus bovis. It holds 255 reactions and 244 genes.

- NADH + H+ + 12-methyl-trans-tetra-dec-2-enoyl-ACP -> NAD + 12-methyl-tetra-decanoyl-ACP in the cytosol. 12-methyl-trans-tetra-dec-2-enoyl-ACP:NAD+ oxidoreductase (A-specific) (EC 1.3.1.0), encoded by AR543_RS19495.
- Malonyl-acyl-carrierprotein- + 12-methyl-tetra-decanoyl-ACP -> CO2 + ACP + 14-methyl-3-oxo-hexa-decanoyl-ACP in the cytosol. 12-methyl-tetra-decanoyl-ACP:malonyl-[acyl-carrier-protein] C-acyltransferase (decarboxylating) (EC 2.3.1.0), encoded by AR543_RS05785 and AR543_RS12890 and AR543_RS11005 and AR543_RS11025 and AR543_RS19475.
- NADPH + H+ + 14-methyl-3-oxo-hexa-decanoyl-ACP <-> NADP + 14-methyl-3-hydroxy-hexa-decanoyl-ACP in the cytosol. 14-methyl-3-oxo-hexa-decanoyl-ACP:NADP+ oxidoreductase (EC 1.1.1.0), encoded by AR543_RS13390 and AR543_RS05465 and AR543_RS21345 and AR543_RS11530 and AR543_RS06125 and AR543_RS18540 and AR543_RS01400 and AR543_RS14100 and AR543_RS09355 and AR543_RS00465 and AR543_RS14930 and AR543_RS11980 and AR543_RS06280 and AR543_RS12545 and AR543_RS12015 and AR543_RS12320 and AR543_RS18950 and AR543_RS02375 and AR543_RS05585 and AR543_RS20685 and AR543_RS11015 and AR543_RS04085.
- 14-methyl-3-hydroxy-hexa-decanoyl-ACP -> H2O + 14-methyl-trans-hexa-dec-2-enoyl-ACP in the cytosol. 14-methyl-3-hydroxy-hexa-decanoyl-ACP hydro-lyase (EC 4.2.1.0), no gene assigned.
- NADH + H+ + 14-methyl-trans-hexa-dec-2-enoyl-ACP -> NAD + 14-methyl-hexa-decanoyl-ACP in the cytosol. 14-methyl-trans-hexa-dec-2-enoyl-ACP:NAD+ oxidoreductase (A-specific) (EC 1.3.1.0), encoded by AR543_RS19495.
- Citrate <-> Isocitrate in the cytosol. citrate hydroxymutase (EC 4.2.1.3), encoded by AR543_RS05485.
- NAD + (S,S)-2,3-Butanediol <-> NADH + H+ + (S)-Acetoin in the cytosol. (S,S)-Butane-2,3-diol:NAD+ oxidoreductase, encoded by AR543_RS18870.
- -> DNA replication in the cytosol. DNA replication, encoded by AR543_RS22170 and AR543_RS09810 and AR543_RS11035 and AR543_RS18240 and AR543_RS16090 and AR543_RS22175 and AR543_RS07290 and AR543_RS02760 and AR543_RS03370 and AR543_RS18045 and AR543_RS16555 and AR543_RS11170 and AR543_RS16080 and AR543_RS02900 and AR543_RS02895 and AR543_RS11420 and AR543_RS17415 and AR543_RS03070 and AR543_RS02875 and AR543_RS02955 and AR543_RS20575 and AR543_RS16685 and AR543_RS05065.
- Isopentenyldiphosphate + all-trans-Heptaprenyl diphosphate -> PPi + H+ + Farnesylfarnesylgeraniol in the cytosol. rxn12008 (EC 2.5.1.-), encoded by AR543_RS03765.
- H2O + gly-asp-L <-> Glycine + L-Aspartate in the cytosol. aminopeptidase (EC 3.4.13.18), encoded by (AR543_RS12245 and AR543_RS10690 and AR543_RS21835 and AR543_RS19375) or (AR543_RS08780 and AR543_RS16980).
- H2O + Gly-Phe <-> Glycine + L-Phenylalanine in the cytosol. Gly-Phe aminopeptidase (EC 3.4.11.2), encoded by (AR543_RS12245 and AR543_RS21835 and AR543_RS19375 and AR543_RS10690) or (AR543_RS08780 and AR543_RS16980).
- H2O + L-alanylglycine <-> Glycine + L-Alanine in the cytosol. aminopeptidase (EC 3.4.13.18), encoded by (AR543_RS12245 and AR543_RS21835 and AR543_RS19375 and AR543_RS10690) or (AR543_RS08780 and AR543_RS16980).
- H2O + Gly-Tyr <-> Glycine + L-Tyrosine in the cytosol. Gly-Try aminopeptidase (EC 3.4.11.2), encoded by (AR543_RS12245 and AR543_RS21835 and AR543_RS19375 and AR543_RS10690) or (AR543_RS08780 and AR543_RS16980).
- H2O + Gly-Gln <-> Glycine + L-Glutamine in the cytosol. aminopeptidase (EC 3.4.13.18), encoded by (AR543_RS12245 and AR543_RS21835 and AR543_RS19375 and AR543_RS10690) or (AR543_RS08780 and AR543_RS16980).
- H2O + Gly-Cys <-> Glycine + L-Cysteine in the cytosol. Gly-Cys aminopeptidase (EC 3.4.11.2), encoded by (AR543_RS12245 and AR543_RS10690 and AR543_RS21835 and AR543_RS19375) or (AR543_RS08780 and AR543_RS16980).
- H2O + gly-glu-L <-> L-Glutamate + Glycine in the cytosol. methionyl aminopeptidase, encoded by (AR543_RS12245 and AR543_RS10690 and AR543_RS21835 and AR543_RS19375) or (AR543_RS08780 and AR543_RS16980).
- ATP + L-Glutamate + 10-Formyltetrahydrofolate -> ADP + Phosphate + H+ + 10-Formyl-THF-L-glutamate in the cytosol. 10-Formyltetrahydrofolate:L-glutamate ligase (ADP-forming) (EC 6.3.2.12, 6.3.2.17), encoded by AR543_RS19960.
- H2O + ala-L-glu-L <-> L-Glutamate + L-Alanine in the cytosol. methionyl aminopeptidase, encoded by (AR543_RS12245 and AR543_RS21835 and AR543_RS19375 and AR543_RS10690) or (AR543_RS08780 and AR543_RS16980).
- 2-Oxoglutarate + 4-Hydroxy-L-glutamate <-> L-Glutamate + 4-Hydroxy-2-oxoglutarate in the cytosol. 4-Hydroxy-L-glutamate:2-oxoglutarate aminotransferase (EC 2.6.1.23), encoded by AR543_RS00795 and AR543_RS09275 and AR543_RS13200 and AR543_RS01350 and AR543_RS06335 and AR543_RS15885 and AR543_RS20390 and AR543_RS20400 and AR543_RS05580.
- L-Glutamate + H+ + L-3-Cyanoalanine -> H2O + CO2 + gamma-Glutamyl-3-aminopropiononitrile in the cytosol. gamma-glutamyltranspeptidase family protein (EC 2.3.2.2), encoded by AR543_RS05280 and AR543_RS06830 and AR543_RS10845.
- H2O + ala-L-Thr-L <-> L-Alanine + L-Threonine in the cytosol. methionyl aminopeptidase, encoded by (AR543_RS12245 and AR543_RS10690 and AR543_RS21835 and AR543_RS19375) or (AR543_RS08780 and AR543_RS16980).
- H2O + Ala-Gln <-> L-Alanine + L-Glutamine in the cytosol. aminopeptidase (EC 3.4.13.18), encoded by (AR543_RS12245 and AR543_RS21835 and AR543_RS19375 and AR543_RS10690) or (AR543_RS08780 and AR543_RS16980).
- H2O + ala-L-asp-L <-> L-Alanine + L-Aspartate in the cytosol. aminopeptidase (EC 3.4.13.18), encoded by (AR543_RS12245 and AR543_RS21835 and AR543_RS19375 and AR543_RS10690) or (AR543_RS08780 and AR543_RS16980).
- H2O + Ala-His <-> L-Alanine + L-Histidine in the cytosol. aminopeptidase (EC 3.4.13.18), encoded by (AR543_RS12245 and AR543_RS21835 and AR543_RS19375 and AR543_RS10690) or (AR543_RS08780 and AR543_RS16980).
- H2O + H+ + met-L-ala-L <-> L-Alanine + L-Methionine in the cytosol. methionyl aminopeptidase, encoded by (AR543_RS12245 and AR543_RS10690 and AR543_RS21835 and AR543_RS19375) or (AR543_RS08780 and AR543_RS16980).
- H2O + Gly-Met <-> Glycine + L-Methionine in the cytosol. aminopeptidase (EC 3.4.13.18), encoded by (AR543_RS12245 and AR543_RS10690 and AR543_RS21835 and AR543_RS19375) or (AR543_RS08780 and AR543_RS16980).
- H2O + Gly-Leu <-> Glycine + L-Leucine in the cytosol. Gly-Leu aminopeptidase (EC 3.4.11.2), encoded by (AR543_RS12245 and AR543_RS21835 and AR543_RS19375 and AR543_RS10690) or (AR543_RS08780 and AR543_RS16980).
- H2O + gly-asn-L <-> Glycine + L-Asparagine in the cytosol. methionyl aminopeptidase, encoded by (AR543_RS12245 and AR543_RS21835 and AR543_RS19375 and AR543_RS10690) or (AR543_RS08780 and AR543_RS16980).
- UDP-glucose + 1,2-Dianteisopentadecanoyl-sn-glycerol <-> UDP + Monoglucosyl-1,2 dianteisopentadecanoylglycerol in the cytosol. anteisopentadecanoyl-UDP-glucosyltransferase (monoglucosyl), encoded by AR543_RS05185 and AR543_RS09090.
- UDP-glucose + Monoglucosyl-1,2 dianteisopentadecanoylglycerol <-> UDP + Diglucosyl-1,2 dianteisopentadecanoylglycerol in the cytosol. anteisopentadecanoyl-UDP-glucosyltransferase (diglucosyl), encoded by AR543_RS05185 and AR543_RS09090.
- S-Adenosyl-L-methionine + Tetrahydropteroyltri-L-glutamate -> S-Adenosyl-homocysteine + H+ + 5-Methyltetrahydropteroyltri-L-glutamate in the cytosol. Methyltransferase (EC 2.1.1.-), encoded by AR543_RS12265 and AR543_RS03700.
- UDP-glucose + 1,2-Dianteisoheptadecanoyl-sn-glycerol <-> UDP + Monoglucosyl-1,2 dianteisoheptadecanoylglycerol in the cytosol. anteisoheptadecanoyl-UDP-glucosyltransferase (monoglucosyl), encoded by AR543_RS05185 and AR543_RS09090.
- UDP-glucose + Monoglucosyl-1,2 dianteisoheptadecanoylglycerol <-> UDP + Diglucosyl-1,2 dianteisoheptadecanoylglycerol in the cytosol. anteisoheptadecanoyl-UDP-glucosyltransferase (diglucosyl), encoded by AR543_RS05185 and AR543_RS09090.
- 24 CDPglycerol + Diglucosyl-1,2 dianteisoheptadecanoylglycerol -> 24 CMP + 24 H+ + Anteisoheptadecanoyllipoteichoic acid (n=24), linked, unsubstituted in the cytosol. anteisoheptadecanoyl-lipoteichoic acid synthesis (n=24), linked, unsubstituted (EC 2.7.8.12), no gene assigned.
- 24 UDP-N-acetylglucosamine + Anteisoheptadecanoyllipoteichoic acid (n=24), linked, unsubstituted <-> 24 UDP + Anteisoheptadecanoyllipoteichoic acid (n=24), linked, N-acetyl-D-glucosamine in the cytosol. anteisoheptadecanoyl-lipoteichoic acid synthesis (n=24), linked, N-acetylglucosamine substituted (EC 2.7.8.-), encoded by AR543_RS22580 and AR543_RS06620.
- 24 UDP-glucose + Anteisoheptadecanoyllipoteichoic acid (n=24), linked, unsubstituted -> 24 UDP + Anteisoheptadecanoyllipoteichoic acid (n=24), linked, glucose substituted in the cytosol. anteisoheptadecanoyl-lipoteichoic acid synthesis (n=24), linked, glucose substituted (EC 2.4.1.52), no gene assigned.
- 24 ATP + 24 D-Alanine + Anteisoheptadecanoyllipoteichoic acid (n=24), linked, unsubstituted -> 24 PPi + 24 AMP + 48 H+ + Anteisoheptadecanoyllipoteichoic acid (n=24), linked, D-alanine substituted in the cytosol. anteisoheptadecanoyl-lipoteichoic acid synthesis (n=24), unlinked, D-alanine substituted, no gene assigned.
- H+ + ALCTT -> CO2 + ACTN in the cytosol. 2-Acetolactate carboxy-lyase (EC 4.1.1.5), encoded by AR543_RS08050.
- NAD + TTP <-> NADP + H+ + dTDP in the cytosol. NAD kinase (dTTP) (EC 2.7.1.23), encoded by AR543_RS20845.
- 24 UDP-N-acetylglucosamine + Palmitoyllipoteichoic acid (n=24), linked, unsubstituted <-> 24 UDP + Palmitoyllipoteichoic acid (n=24), linked, N-acetyl-D-glucosamine in the cytosol. palmitoyl-lipoteichoic acid synthesis (n=24), linked, N-acetylglucosamine substituted (EC 2.7.8.-), encoded by AR543_RS22580 and AR543_RS06620.
- H2O + gly-pro-L -> Glycine + L-Proline in the cytosol. methionyl aminopeptidase, encoded by (AR543_RS12245 and AR543_RS21835 and AR543_RS19375 and AR543_RS10690) or (AR543_RS08780 and AR543_RS16980).
- O2 + 2 2-Methylbutyryl-CoA -> 2 H2O + 2 Tiglyl-CoA in the cytosol. (S)-2-methylbutanoyl-CoA:oxygen 2,3-oxidoreductase (EC 1.3.99.2), encoded by AR543_RS10935.
- ATP + CoA + fa4 -> PPi + AMP + fa4coa in the cytosol. FACOAL150(anteiso) (EC 6.2.1.3), encoded by AR543_RS10760 and AR543_RS14145 and AR543_RS19490.
- 24 UDP-N-acetylglucosamine + Anteisopentadecanoyllipoteichoic acid (n=24), linked, unsubstituted <-> 24 UDP + Anteisopentadecanoyllipoteichoic acid (n=24), linked, N-acetyl-D-glucosamine in the cytosol. anteisopentadecanoyl-lipoteichoic acid synthesis (n=24), linked, N-acetylglucosamine substituted (EC 2.7.8.-), encoded by AR543_RS06620 and AR543_RS22580.
- ATP + H2CO3 + AIR -> ADP + Phosphate + H+ + 5'-Phosphoribosyl-4-carboxy-5-aminoimidazole in the cytosol. NCAIR synthetase and NCAIR mutase, encoded by AR543_RS05855 and AR543_RS05850.
- O2 + FMNH2 + hexanesulfonate -> H2O + FMN + H+ + Sulfite + hexanal in the cytosol. FMN-dependent monooxygenase (hexanesulfonate), encoded by AR543_RS13395.
- NADH + H+ + 14-methyl-trans-pentadec-2-enoyl-ACP -> NAD + 14-methyl-pentadecanoyl-ACP in the cytosol. 14-methyl-trans-pentadec-2-enoyl-ACP:NAD+ oxidoreductase (A-specific) (EC 1.3.1.0), encoded by AR543_RS19495.
- H2O + AIR <-> 0.5 O2 + Phosphate + H+ + Glycolaldehyde + Toxopyrimidine in the cytosol. 4-amino-5-hydroxymethyl-2-methylpyrimidine synthetase, encoded by AR543_RS04060.
- Acetyl-CoA + Carboxybiotin-carboxyl-carrier protein -> Malonyl-CoA + Holo-[carboxylase] in the cytosol. Acetyl-CoA:carbon-dioxide ligase (ADP-forming) (EC 6.4.1.2), encoded by AR543_RS09815 and AR543_RS09820.
- NADH + H+ + 10-methyl-trans-undec-2-enoyl-ACP -> NAD + 10-methyl-undecanoyl-ACP in the cytosol. 10-methyl-trans-undec-2-enoyl-ACP:NAD+ oxidoreductase (A-specific) (EC 1.3.1.0), encoded by AR543_RS19495.
- Malonyl-acyl-carrierprotein- + 10-methyl-undecanoyl-ACP -> CO2 + ACP + 12-methyl-3-oxo-tridecanoyl-ACP in the cytosol. 10-methyl-undecanoyl-ACP:malonyl-[acyl-carrier-protein] C-acyltransferase (decarboxylating) (EC 2.3.1.0), encoded by AR543_RS05785 and AR543_RS11005 and AR543_RS12890 and AR543_RS11025 and AR543_RS19475.
- NADPH + H+ + 12-methyl-3-oxo-tridecanoyl-ACP <-> NADP + 12-methyl-3-hydroxy-tridecanoyl-ACP in the cytosol. 12-methyl-3-oxo-tridecanoyl-ACP:NADP+ oxidoreductase (EC 1.1.1.0), encoded by AR543_RS13390 and AR543_RS05465 and AR543_RS21345 and AR543_RS11530 and AR543_RS06125 and AR543_RS18540 and AR543_RS01400 and AR543_RS14100 and AR543_RS09355 and AR543_RS00465 and AR543_RS14930 and AR543_RS11980 and AR543_RS06280 and AR543_RS12545 and AR543_RS12015 and AR543_RS12320 and AR543_RS18950 and AR543_RS02375 and AR543_RS05585 and AR543_RS20685 and AR543_RS11015 and AR543_RS04085.
- NADH + H+ + 6-methyl-trans-hept-2-enoyl-ACP -> NAD + 6-methyl-heptanoyl-ACP in the cytosol. 6-methyl-trans-hept-2-enoyl-ACP:NAD+ oxidoreductase (A-specific) (EC 1.3.1.0), encoded by AR543_RS19495.
- Malonyl-acyl-carrierprotein- + 6-methyl-heptanoyl-ACP -> CO2 + ACP + 8-methyl-3-oxo-nonanoyl-ACP in the cytosol. 6-methyl-heptanoyl-ACP:malonyl-[acyl-carrier-protein] C-acyltransferase (decarboxylating) (EC 2.3.1.0), encoded by AR543_RS05785 and AR543_RS12890 and AR543_RS11005 and AR543_RS11025 and AR543_RS19475.
- NADPH + H+ + 8-methyl-3-oxo-nonanoyl-ACP <-> NADP + 8-methyl-3-hydroxy-nonanoyl-ACP in the cytosol. 8-methyl-3-oxo-nonanoyl-ACP:NADP+ oxidoreductase (EC 1.1.1.0), encoded by AR543_RS13390 and AR543_RS05465 and AR543_RS21345 and AR543_RS11530 and AR543_RS06125 and AR543_RS18540 and AR543_RS01400 and AR543_RS14100 and AR543_RS09355 and AR543_RS00465 and AR543_RS14930 and AR543_RS11980 and AR543_RS06280 and AR543_RS12545 and AR543_RS12015 and AR543_RS12320 and AR543_RS18950 and AR543_RS02375 and AR543_RS20685 and AR543_RS05585 and AR543_RS11015 and AR543_RS04085.
- H+ + dATP + GMP <-> GDP + dADP in the cytosol. guanylate kinase (GMP:dATP), encoded by AR543_RS01205 and AR543_RS17430.
- H2O + Brachiose -> 2 D-Glucose in the cytosol. Isomaltose 6-alpha-D-glucanohydrolase (EC 3.2.1.10), encoded by AR543_RS16115 and AR543_RS19345.
- D-Glucose <-> D-Fructose in the cytosol. D-glucose aldose-ketose-isomerase (EC 5.3.1.5), encoded by AR543_RS21310.
- ATP + D-Fructose <-> ADP + H+ + D-fructose-6-phosphate in the cytosol. ATP:D-fructose 6-phosphotransferase (EC 2.7.1.1, 2.7.1.4), encoded by AR543_RS09315.
- D-mannose-6-phosphate <-> D-fructose-6-phosphate in the cytosol. D-mannose-6-phosphate aldose-ketose-isomerase (EC 5.3.1.8), encoded by AR543_RS09065 and AR543_RS05165 and AR543_RS18575.
- D-glucose-6-phosphate <-> D-fructose-6-phosphate in the cytosol. D-glucose-6-phosphate aldose-ketose-isomerase (EC 5.3.1.9), encoded by AR543_RS08615.
- H2O + alpha-Methyl-D-glucoside <-> D-Glucose + Methanol in the cytosol. beta-glucosidase (methyl-alpha-D-glucoside) (EC 3.2.1.21), encoded by AR543_RS03770 and AR543_RS17650 and AR543_RS15390 and AR543_RS12775 and AR543_RS07885 and AR543_RS21420 and AR543_RS00300.
- H2O + beta-Methylglucoside <-> D-Glucose + Methanol in the cytosol. beta-glucosidase (EC 3.2.1.21), encoded by AR543_RS17650 and AR543_RS03770 and AR543_RS15390 and AR543_RS12775 and AR543_RS07885 and AR543_RS21420 and AR543_RS00300.
- -> RNA transcription in the cytosol. RNA transcription, encoded by AR543_RS02690 and AR543_RS11030 and AR543_RS02695 and AR543_RS02855 and AR543_RS21980 and AR543_RS16335 and AR543_RS18040 and AR543_RS11430 and AR543_RS11075 and AR543_RS21975 and AR543_RS21805.
- UDP-glucose + 1,2-Diisotetradecanoyl-sn-glycerol <-> UDP + Monoglucosyl-1,2 diisotetradecanoylglycerol in the cytosol. isotetradecanoyl-UDP-glucosyltransferase (monoglucosyl), encoded by AR543_RS05185 and AR543_RS09090.
- UDP-glucose + Monoglucosyl-1,2 diisotetradecanoylglycerol <-> UDP + Diglucosyl-1,2 diisotetradecanoylglycerol in the cytosol. isotetradecanoyl-UDP-glucosyltransferase (diglucosyl), encoded by AR543_RS05185 and AR543_RS09090.
- 2 H2O + Arabinan -> 3 L-Arabinose in the cytosol. alpha-N-arabinofuranosidase (EC 3.2.1.55), encoded by AR543_RS03780 or AR543_RS08370.
- NADPH + O2 + 2 N-(omega)-Hydroxyarginine <-> NADP + 5 H+ + 2 Citrulline + 2 NO in the cytosol. N-(omega)-Hydroxyarginine,NADPH:oxygen oxidoreductase (EC 1.14.13.39), encoded by AR543_RS00515.
- H2O + NAD + Aminoacetaldehyde -> NADH + Glycine + 2 H+ in the cytosol. aldehyde dehydrogenase (aminoacetaldehyde, NAD), encoded by AR543_RS12300 and AR543_RS13460 and AR543_RS14080 and AR543_RS02645 and AR543_RS04685.
- H2O + Ala-Leu -> L-Alanine + L-Leucine in the cytosol. aminopeptidase (EC 3.4.13.18), encoded by (AR543_RS12245 and AR543_RS21835 and AR543_RS19375 and AR543_RS10690) or (AR543_RS08780 and AR543_RS16980).
- ATP + CoA + fa12 -> PPi + AMP + fa12coa in the cytosol. FACOAL170(anteiso) (EC 6.2.1.3), encoded by AR543_RS10760 and AR543_RS14145 and AR543_RS19490.
- -> Protein biosynthesis in the cytosol. Protein biosynthesis, encoded by AR543_RS09375 and AR543_RS21935 and AR543_RS21915 and AR543_RS17405 and AR543_RS21815 and AR543_RS21910 and AR543_RS02860 and AR543_RS21965 and AR543_RS21850 and AR543_RS21800 and AR543_RS11060 and AR543_RS21960 and AR543_RS21875 and AR543_RS21880 and AR543_RS22050 and AR543_RS21870 and AR543_RS21080 and AR543_RS21855 and AR543_RS22040 and AR543_RS21925 and AR543_RS21865 and AR543_RS19675 and AR543_RS09235 and AR543_RS11650 and AR543_RS21940 and AR543_RS21885 and AR543_RS18055 and AR543_RS21810 and AR543_RS03230 and AR543_RS12965 and AR543_RS11375 and AR543_RS22115 and AR543_RS19680 and AR543_RS21075 and AR543_RS21930 and AR543_RS21890 and AR543_RS02755 and AR543_RS09115 and AR543_RS09230 and AR543_RS21070 and AR543_RS18270 and AR543_RS09110 and AR543_RS18060 and AR543_RS17530 and AR543_RS16265 and AR543_RS19900 and AR543_RS17805 and AR543_RS03095 and AR543_RS21905 and AR543_RS21990 and AR543_RS17005 and AR543_RS03185 and AR543_RS21920 and AR543_RS21820 and AR543_RS19965 and AR543_RS02725 and AR543_RS12485 and AR543_RS03330 and AR543_RS19890 and AR543_RS21895 and AR543_RS22000 and AR543_RS21995 and AR543_RS02765 and AR543_RS11090 and AR543_RS18120 and AR543_RS11470 and AR543_RS21785 and AR543_RS21900 and AR543_RS18235 and AR543_RS17545 and AR543_RS19610 and AR543_RS09470 and AR543_RS21945 and AR543_RS21860 and AR543_RS21790 and AR543_RS20810.
- UDP-glucose + 1,2-Diacyl-sn-glycerol dioctadecanoyl <-> UDP + Monoglucosyl-1,2 distearoylglycerol in the cytosol. stearoyl-UDP-glucosyltransferase (monoglucosyl), encoded by AR543_RS05185 and AR543_RS09090.
- UDP-glucose + Monoglucosyl-1,2 distearoylglycerol <-> UDP + Diglucosyl-1,2 distearoylglycerol in the cytosol. stearoyl-UDP-glucosyltransferase (diglucosyl), encoded by AR543_RS05185 and AR543_RS09090.
- 24 CDPglycerol + Diglucosyl-1,2 distearoylglycerol -> 24 CMP + 24 H+ + Stearoyllipoteichoic acid (n=24), linked, unsubstituted in the cytosol. stearoyl-lipoteichoic acid synthesis (n=24), linked, unsubstituted (EC 2.7.8.12), no gene assigned.
- 24 UDP-N-acetylglucosamine + Stearoyllipoteichoic acid (n=24), linked, unsubstituted <-> 24 UDP + Stearoyllipoteichoic acid (n=24), linked, N-acetyl-D-glucosamine in the cytosol. stearoyl-lipoteichoic acid synthesis (n=24), linked, N-acetylglucosamine substituted (EC 2.7.8.-), encoded by AR543_RS06620 and AR543_RS22580.
- 24 ATP + 24 D-Alanine + Stearoyllipoteichoic acid (n=24), linked, unsubstituted -> 24 PPi + 24 AMP + 48 H+ + Stearoyllipoteichoic acid (n=24), linked, D-alanine substituted in the cytosol. stearoyl-lipoteichoic acid synthesis (n=24), unlinked, D-alanine substituted, no gene assigned.
- 24 UDP-glucose + Stearoyllipoteichoic acid (n=24), linked, unsubstituted -> 24 UDP + Stearoyllipoteichoic acid (n=24), linked, glucose substituted in the cytosol. stearoyl-lipoteichoic acid synthesis (n=24), linked, glucose substituted (EC 2.4.1.52), no gene assigned.
- O2 + FMNH2 + butanesulfonate -> H2O + FMN + H+ + Sulfite + Butanal in the cytosol. FMNH2-dependent monooxygenase (butanesulfonate) (EC 1.14.14.5), encoded by AR543_RS13395.
- 5 H2O + Dextrin -> 6 D-Glucose in the cytosol. Maltodextrin glucosidase (dextrin), encoded by AR543_RS16115 and AR543_RS19345.
- UDP-glucose + 1,2-Diisoheptadecanoyl-sn-glycerol <-> UDP + Monoglucosyl-1,2 diisoheptadecanoylglycerol in the cytosol. isoheptadecanoyl-UDP-glucosyltransferase (monoglucosyl), encoded by AR543_RS05185 and AR543_RS09090.
- UDP-glucose + Monoglucosyl-1,2 diisoheptadecanoylglycerol <-> UDP + Diglucosyl-1,2 diisoheptadecanoylglycerol in the cytosol. isoheptadecanoyl-UDP-glucosyltransferase (diglucosyl), encoded by AR543_RS05185 and AR543_RS09090.
- 24 CDPglycerol + Diglucosyl-1,2 diisoheptadecanoylglycerol -> 24 CMP + 24 H+ + Isoheptadecanoyllipoteichoic acid (n=24), linked, unsubstituted in the cytosol. isoheptadecanoyl-lipoteichoic acid synthesis (n=24), linked, unsubstituted (EC 2.7.8.12), no gene assigned.
- 24 UDP-N-acetylglucosamine + Isoheptadecanoyllipoteichoic acid (n=24), linked, unsubstituted <-> 24 UDP + Isoheptadecanoyllipoteichoic acid (n=24), linked, N-acetyl-D-glucosamine in the cytosol. isoheptadecanoyl-lipoteichoic acid synthesis (n=24), linked, N-acetylglucosamine substituted (EC 2.7.8.-), encoded by AR543_RS06620 and AR543_RS22580.
- 24 ATP + 24 D-Alanine + Isoheptadecanoyllipoteichoic acid (n=24), linked, unsubstituted -> 24 PPi + 24 AMP + 48 H+ + Isoheptadecanoyllipoteichoic acid (n=24), linked, D-alanine substituted in the cytosol. isoheptadecanoyl-lipoteichoic acid synthesis (n=24), unlinked, D-alanine substituted, no gene assigned.
- 24 UDP-glucose + Isoheptadecanoyllipoteichoic acid (n=24), linked, unsubstituted -> 24 UDP + Isoheptadecanoyllipoteichoic acid (n=24), linked, glucose substituted in the cytosol. isoheptadecanoyl-lipoteichoic acid synthesis (n=24), linked, glucose substituted (EC 2.4.1.52), no gene assigned.
- ALCTT <-> 2-Oxo-3-hydroxyisovalerate in the cytosol. 2-Acetolactate methylmutase (EC 5.4.99.3), encoded by AR543_RS09155.
- hexadecanoyl-acp + Malonyl-acyl-carrierprotein- -> CO2 + ACP + 3-Oxooctodecanoyl-ACP in the cytosol. 3-Oxooctodecanoyl-ACP:malonyl-[acyl-carrier-protein] C-acyltransferase (decarboxylating) (EC 2.3.1.0), encoded by AR543_RS05785 and AR543_RS11005 and AR543_RS12890 and AR543_RS11025 and AR543_RS19475.
- NADPH + H+ + 3-Oxooctodecanoyl-ACP <-> NADP + 3-Hydroxyoctodecanoyl-ACP in the cytosol. 3-Hydroxyoctodecanoyl-ACP:NADP+ oxidoreductase (EC 1.1.1.0), encoded by AR543_RS13390 and AR543_RS05465 and AR543_RS21345 and AR543_RS11530 and AR543_RS06125 and AR543_RS18540 and AR543_RS01400 and AR543_RS14100 and AR543_RS09355 and AR543_RS00465 and AR543_RS14930 and AR543_RS11980 and AR543_RS06280 and AR543_RS12545 and AR543_RS12015 and AR543_RS12320 and AR543_RS18950 and AR543_RS02375 and AR543_RS20685 and AR543_RS05585 and AR543_RS11015 and AR543_RS04085.
- 24 UDP-N-acetylglucosamine + Isopentadecanoyllipoteichoic acid (n=24), linked, unsubstituted <-> 24 UDP + Isopentadecanoyllipoteichoic acid (n=24), linked, N-acetyl-D-glucosamine in the cytosol. isopentadecanoyl-lipoteichoic acid synthesis (n=24), linked, N-acetylglucosamine substituted (EC 2.7.8.-), encoded by AR543_RS22580 and AR543_RS06620.
- H2O + 5-Hydroxyisourate -> CO2 + H+ + (R)-Allantoin in the cytosol. rxn04132, no gene assigned.
- ATP + CoA + fa1 -> PPi + AMP + fa1coa in the cytosol. FACOAL140(ISO) (EC 6.2.1.3), encoded by AR543_RS10760 and AR543_RS14145 and AR543_RS19490.
- NADH + H+ + 4-methyl-trans-pent-2-enoyl-ACP -> NAD + 4-methyl-pentanoyl-ACP in the cytosol. 4-methyl-trans-pent-2-enoyl-ACP:NAD+ oxidoreductase (A-specific) (EC 1.3.1.0), encoded by AR543_RS19495.
- Malonyl-acyl-carrierprotein- + 4-methyl-pentanoyl-ACP -> CO2 + ACP + 6-methyl-3-oxo-heptanoyl-ACP in the cytosol. 4-methyl-pentanoyl-ACP:malonyl-[acyl-carrier-protein] C-acyltransferase (decarboxylating) (EC 2.3.1.0), encoded by AR543_RS05785 and AR543_RS11005 and AR543_RS12890 and AR543_RS11025 and AR543_RS19475.
- NADPH + H+ + 6-methyl-3-oxo-heptanoyl-ACP <-> NADP + 6-methyl-3-hydroxy-heptanoyl-ACP in the cytosol. 6-methyl-3-oxo-heptanoyl-ACP:NADP+ oxidoreductase (EC 1.1.1.0), encoded by AR543_RS13390 and AR543_RS05465 and AR543_RS21345 and AR543_RS11530 and AR543_RS06125 and AR543_RS18540 and AR543_RS01400 and AR543_RS14100 and AR543_RS09355 and AR543_RS00465 and AR543_RS14930 and AR543_RS11980 and AR543_RS06280 and AR543_RS12545 and AR543_RS12015 and AR543_RS12320 and AR543_RS18950 and AR543_RS02375 and AR543_RS20685 and AR543_RS05585 and AR543_RS11015 and AR543_RS04085.
- NADH + H+ + 12-methyl-trans-tridec-2-enoyl-ACP -> NAD + 12-methyl-tridecanoyl-ACP in the cytosol. 12-methyl-trans-tridec-2-enoyl-ACP:NAD+ oxidoreductase (A-specific) (EC 1.3.1.0), encoded by AR543_RS19495.
- Malonyl-acyl-carrierprotein- + 12-methyl-tridecanoyl-ACP -> CO2 + ACP + 14-methyl-3-oxo-pentadecanoyl-ACP in the cytosol. 12-methyl-tridecanoyl-ACP:malonyl-[acyl-carrier-protein] C-acyltransferase (decarboxylating) (EC 2.3.1.0), encoded by AR543_RS05785 and AR543_RS12890 and AR543_RS11005 and AR543_RS11025 and AR543_RS19475.
- NADPH + H+ + 14-methyl-3-oxo-pentadecanoyl-ACP <-> NADP + 14-methyl-3-hydroxy-pentadecanoyl-ACP in the cytosol. 14-methyl-3-oxo-pentadecanoyl-ACP:NADP+ oxidoreductase (EC 1.1.1.0), encoded by AR543_RS13390 and AR543_RS05465 and AR543_RS21345 and AR543_RS11530 and AR543_RS06125 and AR543_RS18540 and AR543_RS01400 and AR543_RS14100 and AR543_RS09355 and AR543_RS00465 and AR543_RS14930 and AR543_RS11980 and AR543_RS06280 and AR543_RS12545 and AR543_RS12015 and AR543_RS12320 and AR543_RS18950 and AR543_RS02375 and AR543_RS20685 and AR543_RS05585 and AR543_RS11015 and AR543_RS04085.
- H2O + Glycerone-phosphate -> Phosphate + Glycerone in the cytosol. Glycerone phosphate phosphohydrolase (alkaline optimum) (EC 3.1.3.1, 3.1.3.2), encoded by AR543_RS03995 and AR543_RS01135 and AR543_RS04055.
- H+ + Glycerol-3-phosphate + Palmitoyl-CoA -> CoA + 1-hexadecanoyl-sn-glycerol 3-phosphate in the cytosol. glycerol-3-phosphate: acyl-coa acyltransferase (16:0) (EC 2.3.1.15), encoded by AR543_RS16580 and AR543_RS11000.
- Palmitoyl-CoA + 1-hexadecanoyl-sn-glycerol 3-phosphate -> CoA + 1,2-dihexadecanoyl-sn-glycerol 3-phosphate in the cytosol. palmitoyl-1-acylglycerol-3-phosphate O-acyltransferase (EC 2.3.1.51), encoded by AR543_RS16595.
- ATP + CoA + fa11 -> PPi + AMP + fa11coa in the cytosol. FACOAL170(ISO) (EC 6.2.1.3), encoded by AR543_RS10760 and AR543_RS14145 and AR543_RS19490.
- UDP-glucose + 1,2-Diisohexadecanoyl-sn-glycerol <-> UDP + Monoglucosyl-1,2 diisohexadecanoylglycerol in the cytosol. isohexadecanoyl-UDP-glucosyltransferase (monoglucosyl), encoded by AR543_RS05185 and AR543_RS09090.
- UDP-glucose + Monoglucosyl-1,2 diisohexadecanoylglycerol <-> UDP + Diglucosyl-1,2 diisohexadecanoylglycerol in the cytosol. isohexadecanoyl-UDP-glucosyltransferase (diglucosyl), encoded by AR543_RS05185 and AR543_RS09090.
- UDP-glucose + 1,2-Diacyl-sn-glycerol dihexadecanoyl <-> UDP + Monoglucosyl-1,2 dipalmitoylglycerol in the cytosol. palmitoyl-UDP-glucosyltransferase (monoglucosyl), encoded by AR543_RS05185 and AR543_RS09090.
- UDP-glucose + Monoglucosyl-1,2 dipalmitoylglycerol <-> UDP + Diglucosyl-1,2 dipalmitoylglycerol in the cytosol. palmitoyl-UDP-glucosyltransferase (diglucosyl), encoded by AR543_RS05185 and AR543_RS09090.
- ATP + CoA + fa3 -> PPi + AMP + fa3coa in the cytosol. FACOAL150(ISO) (EC 6.2.1.3), encoded by AR543_RS10760 and AR543_RS14145 and AR543_RS19490.
- NAD + Dihydrolipoamide <-> NADH + H+ + Lipoamide in the cytosol. Dihydrolipoamide:NAD+ oxidoreductase (EC 1.8.1.4), encoded by AR543_RS16845 or AR543_RS15140.
- 24 UDP-N-acetylglucosamine + Isohexadecanoyllipoteichoic acid (n=24), linked, unsubstituted <-> 24 UDP + Isohexadecanoyllipoteichoic acid (n=24), linked, N-acetyl-D-glucosamine in the cytosol. isohexadecanoyl-lipoteichoic acid synthesis (n=24), linked, N-acetylglucosamine substituted (EC 2.7.8.-), encoded by AR543_RS22580 and AR543_RS06620.
- H2O + cellobiose 6-phoshate -> D-Glucose + D-glucose-6-phosphate in the cytosol. 6-phospho-beta-D-glucosyl-(1->4)-D-glucose 6-phosphoglucohydrolase (EC 3.2.1.86), encoded by AR543_RS15390 and AR543_RS14835 and AR543_RS18980 and AR543_RS03890 and AR543_RS02330 and AR543_RS15035.
- NADH + H+ + 8-methyl-trans-non-2-enoyl-ACP -> NAD + 8-methyl-nonanoyl-ACP in the cytosol. 8-methyl-trans-non-2-enoyl-ACP:NAD+ oxidoreductase (A-specific) (EC 1.3.1.0), encoded by AR543_RS19495.
- Malonyl-acyl-carrierprotein- + 8-methyl-nonanoyl-ACP -> CO2 + ACP + 10-methyl-3-oxo-undecanoyl-ACP in the cytosol. 8-methyl-nonanoyl-ACP:malonyl-[acyl-carrier-protein] C-acyltransferase (decarboxylating) (EC 2.3.1.0), encoded by AR543_RS05785 and AR543_RS11005 and AR543_RS12890 and AR543_RS11025 and AR543_RS19475.
- NADPH + H+ + 10-methyl-3-oxo-undecanoyl-ACP <-> NADP + 10-methyl-3-hydroxy-undecanoyl-ACP in the cytosol. 10-methyl-3-oxo-undecanoyl-ACP:NADP+ oxidoreductase (EC 1.1.1.0), encoded by AR543_RS13390 and AR543_RS05465 and AR543_RS21345 and AR543_RS11530 and AR543_RS06125 and AR543_RS18540 and AR543_RS01400 and AR543_RS14100 and AR543_RS09355 and AR543_RS00465 and AR543_RS14930 and AR543_RS11980 and AR543_RS06280 and AR543_RS12545 and AR543_RS12015 and AR543_RS12320 and AR543_RS18950 and AR543_RS02375 and AR543_RS20685 and AR543_RS05585 and AR543_RS11015 and AR543_RS04085.
- Phosphate + Glycogen <-> Glucose-1-phosphate + glycogen(n-1) in the cytosol. 1,4-alpha-glucan-branching enzyme, encoded by AR543_RS12760.
- H2O + 5-Hydroxyisourate -> CO2 + H+ + Allantoin in the cytosol. rxn04133, no gene assigned.
- H2O + Allantoin <-> Allantoate in the cytosol. Allantoin amidohydrolase (EC 3.5.2.5), encoded by AR543_RS07970 and AR543_RS10830.
- UDP-glucose + 1,2-Diisopentadecanoyl-sn-glycerol <-> UDP + Monoglucosyl-1,2 diisopentadecanoylglycerol in the cytosol. isopentadecanoyl-UDP-glucosyltransferase (monoglucosyl), encoded by AR543_RS05185 and AR543_RS09090.
- UDP-glucose + Monoglucosyl-1,2 diisopentadecanoylglycerol <-> UDP + Diglucosyl-1,2 diisopentadecanoylglycerol in the cytosol. isopentadecanoyl-UDP-glucosyltransferase (diglucosyl), encoded by AR543_RS05185 and AR543_RS09090.
- H2O + Acetamide -> NH3 + Acetate in the cytosol. Acetamide amidohydrolase (EC 3.5.1.4), encoded by AR543_RS04965 and AR543_RS16215.
- UDP-glucose + 1,2-Diacyl-sn-glycerol ditetradecanoyl <-> UDP + Monoglucosyl-1,2 dimyristoylglycerol in the cytosol. myristoyl-UDP-glucosyltransferase (monoglucosyl), encoded by AR543_RS05185 and AR543_RS09090.
- UDP-glucose + Monoglucosyl-1,2 dimyristoylglycerol <-> UDP + Diglucosyl-1,2 dimyristoylglycerol in the cytosol. myristoyl-UDP-glucosyltransferase (diglucosyl), encoded by AR543_RS05185 and AR543_RS09090.
- H2O2 + trdrd -> 2 H2O + trdox in the cytosol. hydrogen peroxide reductase (thioredoxin) (EC 1.11.1.-), encoded by AR543_RS21095 and AR543_RS20570 and AR543_RS21470.
- 24 UDP-N-acetylglucosamine + Myristoyllipoteichoic acid (n=24), linked, unsubstituted <-> 24 UDP + Myristoyllipoteichoic acid (n=24), linked, N-acetyl-D-glucosamine in the cytosol. myristoyl-lipoteichoic acid synthesis (n=24), linked, N-acetylglucosamine substituted (EC 2.7.8.-), encoded by AR543_RS22580 and AR543_RS06620.
- H2O + Cystathionine -> NH3 + Pyruvate + Homocysteine in the cytosol. Cystathionine L-homocysteine-lyase (deaminating) (EC 4.4.1.8), encoded by AR543_RS20240 and AR543_RS09350.
- TPP + ALCTT <-> Pyruvate + 2-Hydroxyethyl-ThPP in the cytosol. 2-Acetolactate pyruvate-lyase (carboxylating) (EC 2.2.1.6), encoded by (AR543_RS09145 and AR543_RS19480 and AR543_RS09150) or AR543_RS08045.
- 2-Oxobutyrate + 2-Hydroxyethyl-ThPP <-> TPP + 2-Aceto-2-hydroxybutanoate in the cytosol. (S)-2-Aceto-2-hydroxybutanoate pyruvate-lyase (carboxylating) (EC 2.2.1.6), encoded by AR543_RS19480 and AR543_RS09150 and AR543_RS09145.
- NADH + H+ + trans-Octodec-2-enoyl-ACP -> NAD + Octodecanoyl-ACP in the cytosol. trans-Octodec-2-enoyl-ACP:NAD+ oxidoreductase (A-specific) (EC 1.3.1.0), encoded by AR543_RS19495.
- O2 + 2 Isobutyryl-CoA -> 2 H2O + 2 Methacrylyl-CoA in the cytosol. 2-Methylpropanoyl-CoA:oxygen 2,3-oxidoreductase (EC 1.3.99.2), encoded by AR543_RS10935.
- 24 UDP-N-acetylglucosamine + Isotetradecanoyllipoteichoic acid (n=24), linked, unsubstituted <-> 24 UDP + Isotetradecanoyllipoteichoic acid (n=24), linked, N-acetyl-D-glucosamine in the cytosol. isotetradecanoyl-lipoteichoic acid synthesis (n=24), linked, N-acetylglucosamine substituted (EC 2.7.8.-), encoded by AR543_RS22580 and AR543_RS06620.
- O2 + 2 2-Octaprenylphenol -> 2 2-Octaprenyl-6-hydroxyphenol in the cytosol. 2-octaprenylphenol hydroxylase, no gene assigned.
- 2 Phosphate + Maltose -> H2O + 2 Glucose-1-phosphate in the cytosol. alpha-D-Glucose-1-phosphate:alpha-D-glucose-1-phosphate 4-alpha-D-glucosyltransferase (dephosphorylating) (EC 2.4.1.139), no gene assigned.
- O2 + 2-Octaprenyl-6-methoxyphenol -> H2O + 2-Octaprenyl-6-methoxy-1,4-benzoquinone in the cytosol. 2-octaprenyl-6-methoxyphenol hydroxylase, no gene assigned.
- 2-Oxoglutarate + H+ + Isochorismate -> CO2 + Pyruvate + SHCHC in the cytosol. menaquinone biosynthesis protein-related (EC 2.5.1.64, 4.1.1.71, 4.1.3.-), no gene assigned.
- H2O + 30 UDP-glucose + 30 UDP-N-acetyl-D-galactosamine -> 30 UDP + 30 H+ + 30 UMP + tcam in the cytosol. TECA4S, no gene assigned.
- 45 CDPglycerol + N-Acetyl-beta-D-mannosaminyl-1,4-N-acetyl-D- glucosaminyldiphosphoundecaprenol -> 45 CMP + 45 H+ + Prenol-45n teichoic acid in the cytosol. CDP-glycerol:poly(glycerophosphate) glycerophosphotransferase (EC 2.7.8.12), no gene assigned.
- 45 UDP-glucose + Prenol-45n teichoic acid -> 45 UDP + Prenol-45n teichoic acid-glucose substituted in the cytosol. Poly(glycerol-phosphate) alpha-glucosyltransferase (EC 2.4.1.52), no gene assigned.
- 45 ATP + 45 D-Alanine + Prenol-45n teichoic acid -> 45 PPi + 45 AMP + 90 H+ + Prenol-45n teichoic acid-alanine substituted in the cytosol. D-alanine-poly(phosphoribitol) ligase (EC 6.1.1.13), no gene assigned.